A KEGG organism pathway
Organism: Bradyrhizobium sp. CCGE-LA001 (Prokaryotes > Bacteria > Alphaproteobacteria > Bradyrhizobium)
Projected from a reference pathway through KEGG orthologs, so not all of it need apply to this organism.
Only part of this genome's gene assignments is listed here.

## Reaction sequence 1
Step 1: L-Glutamate => L-Glutamyl 5-phosphate. ATP + L-Glutamate <=> ADP + L-Glutamyl 5-phosphate (R00239, EC 2.7.2.11). Catalysed by glutamate 5-kinase: BCCGELA001_02080.
Step 2: L-Glutamyl 5-phosphate => L-Glutamate 5-semialdehyde. L-Glutamate 5-semialdehyde + Orthophosphate + NADP+ <=> L-Glutamyl 5-phosphate + NADPH + H+ (R03313, EC 1.2.1.41). Catalysed by glutamate-5-semialdehyde dehydrogenase: proA (BCCGELA001_02070).
Step 3: L-Glutamate 5-semialdehyde <=> (S)-1-Pyrroline-5-carboxylate. L-Glutamate 5-semialdehyde <=> (S)-1-Pyrroline-5-carboxylate + H2O (R03314). Non-enzymatic.
Step 4: (S)-1-Pyrroline-5-carboxylate <=> L-Proline. L-Proline + NADP+ <=> (S)-1-Pyrroline-5-carboxylate + NADPH + H+ (R01251, EC 1.5.1.2). Catalysed by pyrroline-5-carboxylate reductase: BCCGELA001_06630.

## Reaction sequence 2
Step 1: L-Arginine => L-Ornithine. L-Arginine + H2O <=> L-Ornithine + Urea (R00551, EC 3.5.3.1). Catalysed by arginase: BCCGELA001_04660, BCCGELA001_26075.
Step 2: L-Ornithine => Putrescine. L-Ornithine <=> Putrescine + CO2 (R00670, EC 4.1.1.17). Catalysed by ornithine decarboxylase: BCCGELA001_05560, BCCGELA001_14300.

## Reaction sequence 3
Step 1: L-Proline => (S)-1-Pyrroline-5-carboxylate. L-Proline + Quinone <=> (S)-1-Pyrroline-5-carboxylate + Hydroquinone (R01253, EC 1.5.5.2). Catalysed by RHH-type transcriptional regulator, proline utilization regulon repressor / proline dehydrogenase / delta 1-pyrroline-5-carboxylate dehydrogenase: BCCGELA001_07370.
Step 2: (S)-1-Pyrroline-5-carboxylate <=> L-Glutamate 5-semialdehyde. L-Glutamate 5-semialdehyde <=> (S)-1-Pyrroline-5-carboxylate + H2O (R03314). Non-enzymatic.
Step 3: L-Glutamate 5-semialdehyde => L-Glutamate. L-Glutamate 5-semialdehyde + NADP+ + H2O <=> L-Glutamate + NADPH + H+ (R13148, EC 1.2.1.88). Catalysed by RHH-type transcriptional regulator, proline utilization regulon repressor / proline dehydrogenase / delta 1-pyrroline-5-carboxylate dehydrogenase: BCCGELA001_07370.

## Reaction sequence 4
Step 1: L-Ornithine <=> L-Glutamate 5-semialdehyde. L-Ornithine + 2-Oxoglutarate <=> L-Glutamate 5-semialdehyde + L-Glutamate (R00667, EC 2.6.1.13). Catalysed by ornithine--oxo-acid transaminase: rocD (BCCGELA001_12795), BCCGELA001_13510.
Step 2: L-Glutamate 5-semialdehyde <=> (S)-1-Pyrroline-5-carboxylate. L-Glutamate 5-semialdehyde <=> (S)-1-Pyrroline-5-carboxylate + H2O (R03314). Non-enzymatic.
Step 3: (S)-1-Pyrroline-5-carboxylate <=> L-Proline. L-Proline + NAD+ <=> (S)-1-Pyrroline-5-carboxylate + NADH + H+ (R01248, EC 1.5.1.2). Catalysed by pyrroline-5-carboxylate reductase: BCCGELA001_06630. Alternatively: Reaction R01251 (BCCGELA001_06630), as in step 4 of reaction sequence 1.
Step 4: L-Proline => (S)-1-Pyrroline-5-carboxylate. Reaction R01253 (BCCGELA001_07370), as in step 1 of reaction sequence 3.

## Reaction sequence 5 (genes listed for only part of it)
Step 1: Putrescine => N-Acetylputrescine. Reaction R01156.
Step 2: N-Acetylputrescine => N4-Acetylaminobutanal. N-Acetylputrescine + H2O + Oxygen <=> N4-Acetylaminobutanal + Ammonia + Hydrogen peroxide (R04025, EC 1.4.3.4). Catalysed by monoamine oxidase: BCCGELA001_01485.
Step 3: N4-Acetylaminobutanal => 4-Acetamidobutanoate. N4-Acetylaminobutanal + NAD+ + H2O <=> 4-Acetamidobutanoate + NADH + H+ (R05050, EC 1.2.1.3). Catalysed by aldehyde dehydrogenase (NAD+): BCCGELA001_05890, BCCGELA001_12655, BCCGELA001_15665.
Step 4: 4-Acetamidobutanoate => 4-Aminobutanoate. Reaction R01987.

## Further reactions
gamma-L-Glutamylputrescine => gamma-Glutamyl-gamma-aminobutyraldehyde. gamma-L-Glutamylputrescine + H2O + Oxygen <=> gamma-Glutamyl-gamma-aminobutyraldehyde + Ammonia + Hydrogen peroxide (R07415, EC 1.4.3.-). Catalysed by gamma-glutamylputrescine oxidase: BCCGELA001_09025.
4-Guanidinobutanamide => 4-Guanidinobutanoate. 4-Guanidinobutanamide + H2O <=> 4-Guanidinobutanoate + Ammonia (R03180, EC 3.5.1.4). Catalysed by amidase: BCCGELA001_02640, BCCGELA001_02845, BCCGELA001_07280, BCCGELA001_09410, BCCGELA001_13045, BCCGELA001_17950, BCCGELA001_33305.
4-Aminobutyraldehyde => 4-Aminobutanoate. 4-Aminobutyraldehyde + NADP+ + H2O <=> 4-Aminobutanoate + NADPH + H+ (R01986, EC 1.2.1.3). Catalysed by aldehyde dehydrogenase (NAD+): BCCGELA001_05890, BCCGELA001_12655, BCCGELA001_15665.
4-Aminobutyraldehyde => 4-Aminobutanoate. 4-Aminobutyraldehyde + NAD+ + H2O <=> 4-Aminobutanoate + NADH + H+ (R02549, EC 1.2.1.3). Catalysed by aldehyde dehydrogenase (NAD+): BCCGELA001_05890, BCCGELA001_12655, BCCGELA001_15665.
Creatinine <=> Creatine. Creatinine + H2O <=> Creatine (R01884, EC 3.5.2.10). Catalysed by creatinine amidohydrolase: BCCGELA001_03430.
Creatinine => N-Methylhydantoin. Creatinine + H2O <=> N-Methylhydantoin + Ammonia (R02922, EC 3.5.4.21). Catalysed by cytosine/creatinine deaminase: BCCGELA001_16010; cytosine/creatinine deaminase: BCCGELA001_20300.
N-Methylhydantoin <=> N-Carbamoylsarcosine. ATP + N-Methylhydantoin + 2 H2O <=> ADP + Orthophosphate + N-Carbamoylsarcosine (R03187, EC 3.5.2.14). Catalysed by N-methylhydantoinase A: BCCGELA001_32140; N-methylhydantoinase B: BCCGELA001_32135.
L-Glutamate 5-semialdehyde => L-Glutamate. L-Glutamate 5-semialdehyde + NAD+ + H2O <=> L-Glutamate + NADH + H+ (R00245, EC 1.2.1.88). Catalysed by RHH-type transcriptional regulator, proline utilization regulon repressor / proline dehydrogenase / delta 1-pyrroline-5-carboxylate dehydrogenase: BCCGELA001_07370.
(S)-1-Pyrroline-5-carboxylate => L-Glutamate. (S)-1-Pyrroline-5-carboxylate + NAD+ + 2 H2O <=> L-Glutamate + NADH + H+ (R00707, EC 1.2.1.88). Catalysed by RHH-type transcriptional regulator, proline utilization regulon repressor / proline dehydrogenase / delta 1-pyrroline-5-carboxylate dehydrogenase: BCCGELA001_07370.
L-1-Pyrroline-3-hydroxy-5-carboxylate => Hydroxyproline. Hydroxyproline + NAD+ <=> L-1-Pyrroline-3-hydroxy-5-carboxylate + NADH + H+ (R03291, EC 1.5.1.2). Catalysed by pyrroline-5-carboxylate reductase: BCCGELA001_06630.
L-1-Pyrroline-3-hydroxy-5-carboxylate => Hydroxyproline. Hydroxyproline + NADP+ <=> L-1-Pyrroline-3-hydroxy-5-carboxylate + NADPH + H+ (R03293, EC 1.5.1.2). Catalysed by pyrroline-5-carboxylate reductase: BCCGELA001_06630.
L-4-Hydroxyglutamate semialdehyde => L-erythro-4-Hydroxyglutamate. L-erythro-4-Hydroxyglutamate + NADH + H+ <=> L-4-Hydroxyglutamate semialdehyde + NAD+ + H2O (R05051, EC 1.2.1.88). Catalysed by RHH-type transcriptional regulator, proline utilization regulon repressor / proline dehydrogenase / delta 1-pyrroline-5-carboxylate dehydrogenase: BCCGELA001_07370.
L-erythro-4-Hydroxyglutamate => (4R)-4-Hydroxy-2-oxoglutarate. L-erythro-4-Hydroxyglutamate + 2-Oxoglutarate <=> (4R)-4-Hydroxy-2-oxoglutarate + L-Glutamate (R05052, EC 2.6.1.1). Catalysed by aspartate aminotransferase: BCCGELA001_06815.
L-erythro-4-Hydroxyglutamate => (4R)-4-Hydroxy-2-oxoglutarate. D-Aspartate + (4R)-4-Hydroxy-2-oxoglutarate <=> Oxaloacetate + L-erythro-4-Hydroxyglutamate (R05053, EC 2.6.1.21). Catalysed by D-alanine transaminase: BCCGELA001_05940.
L-1-Pyrroline-3-hydroxy-5-carboxylate => L-erythro-4-Hydroxyglutamate. L-1-Pyrroline-3-hydroxy-5-carboxylate + NAD+ + 2 H2O <=> L-erythro-4-Hydroxyglutamate + NADH + H+ (R04444, EC 1.2.1.88). Catalysed by RHH-type transcriptional regulator, proline utilization regulon repressor / proline dehydrogenase / delta 1-pyrroline-5-carboxylate dehydrogenase: BCCGELA001_07370.
L-1-Pyrroline-3-hydroxy-5-carboxylate => L-erythro-4-Hydroxyglutamate. L-1-Pyrroline-3-hydroxy-5-carboxylate + NADP+ + 2 H2O <=> L-erythro-4-Hydroxyglutamate + NADPH + H+ (R04445, EC 1.2.1.88). Catalysed by RHH-type transcriptional regulator, proline utilization regulon repressor / proline dehydrogenase / delta 1-pyrroline-5-carboxylate dehydrogenase: BCCGELA001_07370.
Peptide => L-Proline. Peptide + H2O <=> L-Proline + Peptide (R00135, EC 3.4.11.5). Catalysed by proline iminopeptidase: BCCGELA001_09375.

Name of this pathway: Arginine and proline metabolism - Bradyrhizobium sp. CCGE-LA001
KEGG pathway brc00330
Class: Metabolism > Amino acid metabolism

## Modules complete in this genome
Polyamine biosynthesis, arginine => ornithine => putrescine (M00134)
Proline biosynthesis, glutamate => proline (M00015)
Proline degradation, proline => glutamate (M00970)
